A KEGG organism pathway
Organism: Dactylosporangium aurantiacum (Prokaryotes > Bacteria > Actinomycetota > Dactylosporangium)
The steps and any description are KEGG's general ones. This genome's genes are matched to them by orthology.

Reaction sequence 1 (genes listed for only part of it)
1. Palmitoyl-CoA => trans-Hexadec-2-enoyl-CoA. Palmitoyl-CoA + FAD <=> trans-Hexadec-2-enoyl-CoA + FADH2 (R01279, EC 1.3.8.7, 1.3.8.8). Catalysed by acyl-CoA dehydrogenase: Daura_02620, Daura_08970, Daura_38410, Daura_38420; long-chain-acyl-CoA dehydrogenase: Daura_08290, Daura_27600.
2. trans-Hexadec-2-enoyl-CoA <=> (S)-3-Hydroxyhexadecanoyl-CoA. (S)-3-Hydroxyhexadecanoyl-CoA <=> trans-Hexadec-2-enoyl-CoA + H2O (R04738, EC 4.2.1.17). Catalysed by enoyl-CoA hydratase: Daura_07060; 3-hydroxyacyl-CoA dehydrogenase / enoyl-CoA hydratase / 3-hydroxybutyryl-CoA epimerase: Daura_26530, Daura_27630.
3. (S)-3-Hydroxyhexadecanoyl-CoA <=> 3-Oxopalmitoyl-CoA. (S)-3-Hydroxyhexadecanoyl-CoA + NAD+ <=> 3-Oxopalmitoyl-CoA + NADH + H+ (R04737, EC 1.1.1.35). Catalysed by 3-hydroxyacyl-CoA dehydrogenase / enoyl-CoA hydratase / 3-hydroxybutyryl-CoA epimerase: Daura_26530, Daura_27630.
4. 3-Oxopalmitoyl-CoA <=> Tetradecanoyl-CoA + Acetyl-CoA. Tetradecanoyl-CoA + Acetyl-CoA <=> CoA + 3-Oxopalmitoyl-CoA (R03991, EC 2.3.1.16). Catalysed by acetyl-CoA acyltransferase: Daura_08775, Daura_27565.
5. Tetradecanoyl-CoA => trans-Tetradec-2-enoyl-CoA. Tetradecanoyl-CoA + FAD <=> trans-Tetradec-2-enoyl-CoA + FADH2 (R03990, EC 1.3.8.7, 1.3.8.8). Catalysed by acyl-CoA dehydrogenase: Daura_02620, Daura_08970, Daura_38410, Daura_38420; long-chain-acyl-CoA dehydrogenase: Daura_08290, Daura_27600.
6. trans-Tetradec-2-enoyl-CoA <=> (S)-3-Hydroxytetradecanoyl-CoA. (S)-3-Hydroxytetradecanoyl-CoA <=> trans-Tetradec-2-enoyl-CoA + H2O (R04740, EC 4.2.1.17). Catalysed by enoyl-CoA hydratase: Daura_07060; 3-hydroxyacyl-CoA dehydrogenase / enoyl-CoA hydratase / 3-hydroxybutyryl-CoA epimerase: Daura_26530, Daura_27630.
7. (S)-3-Hydroxytetradecanoyl-CoA <=> 3-Oxotetradecanoyl-CoA. (S)-3-Hydroxytetradecanoyl-CoA + NAD+ <=> 3-Oxotetradecanoyl-CoA + NADH (R04739, EC 1.1.1.35). Catalysed by 3-hydroxyacyl-CoA dehydrogenase / enoyl-CoA hydratase / 3-hydroxybutyryl-CoA epimerase: Daura_26530, Daura_27630.
8. 3-Oxotetradecanoyl-CoA <=> Lauroyl-CoA + Acetyl-CoA. Lauroyl-CoA + Acetyl-CoA <=> CoA + 3-Oxotetradecanoyl-CoA (R03858, EC 2.3.1.16). Catalysed by acetyl-CoA acyltransferase: Daura_08775, Daura_27565.
9. Lauroyl-CoA => 2-trans-Dodecenoyl-CoA. Lauroyl-CoA + FAD <=> 2-trans-Dodecenoyl-CoA + FADH2 (R03857, EC 1.3.8.7, 1.3.8.8). Catalysed by acyl-CoA dehydrogenase: Daura_02620, Daura_08970, Daura_38410, Daura_38420; long-chain-acyl-CoA dehydrogenase: Daura_08290, Daura_27600.
10. 2-trans-Dodecenoyl-CoA <=> (S)-3-Hydroxydodecanoyl-CoA. (S)-3-Hydroxydodecanoyl-CoA <=> 2-trans-Dodecenoyl-CoA + H2O (R04170, EC 4.2.1.17). Catalysed by enoyl-CoA hydratase: Daura_07060; 3-hydroxyacyl-CoA dehydrogenase / enoyl-CoA hydratase / 3-hydroxybutyryl-CoA epimerase: Daura_26530, Daura_27630.
11. (S)-3-Hydroxydodecanoyl-CoA <=> 3-Oxododecanoyl-CoA. (S)-3-Hydroxydodecanoyl-CoA + NAD+ <=> 3-Oxododecanoyl-CoA + NADH + H+ (R04741, EC 1.1.1.35). Catalysed by 3-hydroxyacyl-CoA dehydrogenase / enoyl-CoA hydratase / 3-hydroxybutyryl-CoA epimerase: Daura_26530, Daura_27630.
12. 3-Oxododecanoyl-CoA <=> Decanoyl-CoA + Acetyl-CoA. Decanoyl-CoA + Acetyl-CoA <=> CoA + 3-Oxododecanoyl-CoA (R04742, EC 2.3.1.16). Catalysed by acetyl-CoA acyltransferase: Daura_08775, Daura_27565.
13. Decanoyl-CoA => trans-Dec-2-enoyl-CoA. Decanoyl-CoA + FAD <=> trans-Dec-2-enoyl-CoA + FADH2 (R04754, EC 1.3.8.7, 1.3.8.8). Catalysed by acyl-CoA dehydrogenase: Daura_02620, Daura_08970, Daura_38410, Daura_38420; long-chain-acyl-CoA dehydrogenase: Daura_08290, Daura_27600.
14. trans-Dec-2-enoyl-CoA <=> (S)-Hydroxydecanoyl-CoA. (S)-Hydroxydecanoyl-CoA <=> trans-Dec-2-enoyl-CoA + H2O (R04744, EC 4.2.1.17). Catalysed by enoyl-CoA hydratase: Daura_07060; 3-hydroxyacyl-CoA dehydrogenase / enoyl-CoA hydratase / 3-hydroxybutyryl-CoA epimerase: Daura_26530, Daura_27630.
15. (S)-Hydroxydecanoyl-CoA <=> 3-Oxodecanoyl-CoA. Reaction R04743. No gene is listed for this step.
16. 3-Oxodecanoyl-CoA <=> Octanoyl-CoA + Acetyl-CoA. Octanoyl-CoA + Acetyl-CoA <=> CoA + 3-Oxodecanoyl-CoA (R03778, EC 2.3.1.16). Catalysed by acetyl-CoA acyltransferase: Daura_08775, Daura_27565.
17. Octanoyl-CoA => trans-Oct-2-enoyl-CoA. Octanoyl-CoA + FAD <=> trans-Oct-2-enoyl-CoA + FADH2 (R03777, EC 1.3.8.7, 1.3.8.8). Catalysed by acyl-CoA dehydrogenase: Daura_02620, Daura_08970, Daura_38410, Daura_38420; long-chain-acyl-CoA dehydrogenase: Daura_08290, Daura_27600.
18. trans-Oct-2-enoyl-CoA <=> (S)-3-Hydroxyoctanoyl-CoA. (S)-3-Hydroxyoctanoyl-CoA <=> trans-Oct-2-enoyl-CoA + H2O (R04746, EC 4.2.1.17). Catalysed by enoyl-CoA hydratase: Daura_07060; 3-hydroxyacyl-CoA dehydrogenase / enoyl-CoA hydratase / 3-hydroxybutyryl-CoA epimerase: Daura_26530, Daura_27630.
19. (S)-3-Hydroxyoctanoyl-CoA <=> 3-Oxooctanoyl-CoA. (S)-3-Hydroxyoctanoyl-CoA + NAD+ <=> 3-Oxooctanoyl-CoA + NADH + H+ (R04745, EC 1.1.1.35). Catalysed by 3-hydroxyacyl-CoA dehydrogenase / enoyl-CoA hydratase / 3-hydroxybutyryl-CoA epimerase: Daura_26530, Daura_27630.
20. 3-Oxooctanoyl-CoA <=> Hexanoyl-CoA + Acetyl-CoA. Hexanoyl-CoA + Acetyl-CoA <=> CoA + 3-Oxooctanoyl-CoA (R04747, EC 2.3.1.16). Catalysed by acetyl-CoA acyltransferase: Daura_08775, Daura_27565.
21. Hexanoyl-CoA => trans-Hex-2-enoyl-CoA. Hexanoyl-CoA + FAD <=> trans-Hex-2-enoyl-CoA + FADH2 (R04751, EC 1.3.8.7, 1.3.8.8). Catalysed by acyl-CoA dehydrogenase: Daura_02620, Daura_08970, Daura_38410, Daura_38420; long-chain-acyl-CoA dehydrogenase: Daura_08290, Daura_27600.
22. trans-Hex-2-enoyl-CoA <=> (S)-Hydroxyhexanoyl-CoA. (S)-Hydroxyhexanoyl-CoA <=> trans-Hex-2-enoyl-CoA + H2O (R04749, EC 4.2.1.17). Catalysed by enoyl-CoA hydratase: Daura_07060; 3-hydroxyacyl-CoA dehydrogenase / enoyl-CoA hydratase / 3-hydroxybutyryl-CoA epimerase: Daura_26530, Daura_27630.
23. (S)-Hydroxyhexanoyl-CoA <=> 3-Oxohexanoyl-CoA. (S)-Hydroxyhexanoyl-CoA + NAD+ <=> 3-Oxohexanoyl-CoA + NADH + H+ (R04748, EC 1.1.1.35). Catalysed by 3-hydroxyacyl-CoA dehydrogenase / enoyl-CoA hydratase / 3-hydroxybutyryl-CoA epimerase: Daura_26530, Daura_27630.
24. 3-Oxohexanoyl-CoA <=> Butanoyl-CoA + Acetyl-CoA. Acetyl-CoA + Butanoyl-CoA <=> CoA + 3-Oxohexanoyl-CoA (R01177, EC 2.3.1.16, 2.3.1.9). Catalysed by acetyl-CoA C-acetyltransferase: Daura_06965, Daura_19980, Daura_26525, Daura_27550, Daura_27625, Daura_47365, Daura_49855; acetyl-CoA acyltransferase: Daura_08775, Daura_27565.
25. Butanoyl-CoA <=> Crotonoyl-CoA. Butanoyl-CoA + FAD <=> FADH2 + Crotonoyl-CoA (R01175, EC 1.3.8.7). Catalysed by acyl-CoA dehydrogenase: Daura_02620, Daura_08970, Daura_38410, Daura_38420.
26. Crotonoyl-CoA <=> (S)-3-Hydroxybutanoyl-CoA. (S)-3-Hydroxybutanoyl-CoA <=> Crotonoyl-CoA + H2O (R03026, EC 4.2.1.17). Catalysed by enoyl-CoA hydratase: Daura_07060; 3-hydroxyacyl-CoA dehydrogenase / enoyl-CoA hydratase / 3-hydroxybutyryl-CoA epimerase: Daura_26530, Daura_27630.
27. (S)-3-Hydroxybutanoyl-CoA <=> Acetoacetyl-CoA. (S)-3-Hydroxybutanoyl-CoA + NAD+ <=> Acetoacetyl-CoA + NADH + H+ (R01975, EC 1.1.1.35). Catalysed by 3-hydroxyacyl-CoA dehydrogenase / enoyl-CoA hydratase / 3-hydroxybutyryl-CoA epimerase: Daura_26530, Daura_27630.
28. Acetoacetyl-CoA <=> Acetyl-CoA. 2 Acetyl-CoA <=> CoA + Acetoacetyl-CoA (R00238, EC 2.3.1.16, 2.3.1.9). Catalysed by acetyl-CoA C-acetyltransferase: Daura_06965, Daura_19980, Daura_26525, Daura_27550, Daura_27625, Daura_47365, Daura_49855; acetyl-CoA acyltransferase: Daura_08775, Daura_27565.

Reaction sequence 2 (genes listed for only part of it)
1. Acetyl-CoA => Malonyl-CoA. ATP + Acetyl-CoA + HCO3- <=> ADP + Orthophosphate + Malonyl-CoA (R00742, EC 6.4.1.2). Catalysed by acetyl-CoA carboxylase, biotin carboxylase subunit: Daura_28625, Daura_37905; acetyl-CoA carboxylase biotin carboxyl carrier protein: Daura_05220, Daura_28630; acetyl-CoA/propionyl-CoA/long-chain acyl-CoA carboxylase, biotin carboxylase, biotin carboxyl carrier protein: Daura_04570.
2. Malonyl-CoA => Malonyl-[acyl-carrier protein]. Malonyl-CoA + Acyl-carrier protein <=> CoA + Malonyl-[acyl-carrier protein] (R01626, EC 2.3.1.39). Catalysed by [acyl-carrier-protein] S-malonyltransferase: Daura_29905, Daura_43785.
3. From the substrate of step 1: Acetyl-CoA => Acetyl-[acyl-carrier protein]. Reaction R01624. No gene is listed for this step.
4. Acetyl-[acyl-carrier protein] + Malonyl-[acyl-carrier protein] => Acetoacetyl-[acp]. Acetyl-[acyl-carrier protein] + Malonyl-[acyl-carrier protein] <=> Acetoacetyl-[acp] + CO2 + Acyl-carrier protein (R04355, EC 2.3.1.179). Catalysed by 3-oxoacyl-[acyl-carrier-protein] synthase II: Daura_12950, Daura_12960, fabF (Daura_43800).
- Alternative to steps 3-4: Acetyl-CoA + Malonyl-[acyl-carrier protein] => Acetoacetyl-[acp]. Acetyl-CoA + Malonyl-[acyl-carrier protein] <=> Acetoacetyl-[acp] + CoA + CO2 (R10707, EC 2.3.1.180). Catalysed by 3-oxoacyl-[acyl-carrier-protein] synthase III: Daura_12910, Daura_21080, Daura_21095, Daura_28305, Daura_30115, Daura_43790.

Further reactions
- Acetoacetyl-[acp] => (3R)-3-Hydroxybutanoyl-[acyl-carrier protein]. (3R)-3-Hydroxybutanoyl-[acyl-carrier protein] + NADP+ <=> Acetoacetyl-[acp] + NADPH + H+ (R04533, EC 1.1.1.100). Catalysed by 3-oxoacyl-[acyl-carrier protein] reductase: Daura_03605, fabG (Daura_05130), Daura_09730, Daura_15465, Daura_29415, Daura_32700, fabG (Daura_33515), Daura_44790, Daura_49860, Daura_49905, Daura_50065, fabG (Daura_50520).
- But-2-enoyl-[acyl-carrier protein] => Butyryl-[acp]. Butyryl-[acp] + NAD+ <=> But-2-enoyl-[acyl-carrier protein] + NADH + H+ (R04429, EC 1.3.1.9). Catalysed by enoyl-[acyl-carrier protein] reductase / trans-2-enoyl-CoA reductase (NAD+): Daura_17145.
- Butyryl-[acp] + Malonyl-[acyl-carrier protein] => 3-Oxohexanoyl-[acp]. Butyryl-[acp] + Malonyl-[acyl-carrier protein] <=> 3-Oxohexanoyl-[acp] + CO2 + Acyl-carrier protein (R04952, EC 2.3.1.179). Catalysed by 3-oxoacyl-[acyl-carrier-protein] synthase II: Daura_12950, Daura_12960, fabF.
- 3-Oxohexanoyl-[acp] => (3R)-3-Hydroxyhexanoyl-[acyl-carrier protein]. (3R)-3-Hydroxyhexanoyl-[acyl-carrier protein] + NADP+ <=> 3-Oxohexanoyl-[acp] + NADPH + H+ (R04953, EC 1.1.1.100). Catalysed by 3-oxoacyl-[acyl-carrier protein] reductase: Daura_03605, fabG, Daura_09730, Daura_15465, Daura_29415, Daura_32700, Daura_44790, Daura_49860, Daura_49905, Daura_50065.
- trans-Hex-2-enoyl-[acp] => Hexanoyl-[acp]. Hexanoyl-[acp] + NAD+ <=> trans-Hex-2-enoyl-[acp] + NADH + H+ (R04955, EC 1.3.1.9). Catalysed by enoyl-[acyl-carrier protein] reductase / trans-2-enoyl-CoA reductase (NAD+): Daura_17145.
- Hexanoyl-[acp] + Malonyl-[acyl-carrier protein] => 3-Oxooctanoyl-[acp]. Hexanoyl-[acp] + Malonyl-[acyl-carrier protein] <=> 3-Oxooctanoyl-[acp] + CO2 + Acyl-carrier protein (R04957, EC 2.3.1.179). Catalysed by 3-oxoacyl-[acyl-carrier-protein] synthase II: Daura_12950, Daura_12960, fabF.
- 3-Oxooctanoyl-[acp] => (3R)-3-Hydroxyoctanoyl-[acyl-carrier protein]. (3R)-3-Hydroxyoctanoyl-[acyl-carrier protein] + NADP+ <=> 3-Oxooctanoyl-[acp] + NADPH + H+ (R04536, EC 1.1.1.100). Catalysed by 3-oxoacyl-[acyl-carrier protein] reductase: Daura_03605, fabG, Daura_09730, Daura_15465, Daura_29415, Daura_32700, Daura_44790, Daura_49860, Daura_49905, Daura_50065.
- trans-Oct-2-enoyl-[acp] => Octanoyl-[acp]. Octanoyl-[acp] + NAD+ <=> trans-Oct-2-enoyl-[acp] + NADH + H+ (R04958, EC 1.3.1.9). Catalysed by enoyl-[acyl-carrier protein] reductase / trans-2-enoyl-CoA reductase (NAD+): Daura_17145.
- Octanoyl-[acp] + Malonyl-[acyl-carrier protein] => 3-Oxodecanoyl-[acp]. Octanoyl-[acp] + Malonyl-[acyl-carrier protein] <=> 3-Oxodecanoyl-[acp] + CO2 + Acyl-carrier protein (R04960, EC 2.3.1.179). Catalysed by 3-oxoacyl-[acyl-carrier-protein] synthase II: Daura_12950, Daura_12960, fabF.
- 3-Oxodecanoyl-[acp] => (3R)-3-Hydroxydecanoyl-[acyl-carrier protein]. (3R)-3-Hydroxydecanoyl-[acyl-carrier protein] + NADP+ <=> 3-Oxodecanoyl-[acp] + NADPH (R04534, EC 1.1.1.100). Catalysed by 3-oxoacyl-[acyl-carrier protein] reductase: Daura_03605, fabG, Daura_09730, Daura_15465, Daura_29415, Daura_32700, Daura_44790, Daura_49860, Daura_49905, Daura_50065.
- trans-Dec-2-enoyl-[acp] => Decanoyl-[acp]. Decanoyl-[acp] + NAD+ <=> trans-Dec-2-enoyl-[acp] + NADH + H+ (R04961, EC 1.3.1.9). Catalysed by enoyl-[acyl-carrier protein] reductase / trans-2-enoyl-CoA reductase (NAD+): Daura_17145.
- Decanoyl-[acp] + Malonyl-[acyl-carrier protein] => 3-Oxododecanoyl-[acp]. Decanoyl-[acp] + Malonyl-[acyl-carrier protein] <=> 3-Oxododecanoyl-[acp] + CO2 + Acyl-carrier protein (R04963, EC 2.3.1.179). Catalysed by 3-oxoacyl-[acyl-carrier-protein] synthase II: Daura_12950, Daura_12960, fabF.
- 3-Oxododecanoyl-[acp] => (3R)-3-Hydroxydodecanoyl-[acyl-carrier protein]. (3R)-3-Hydroxydodecanoyl-[acyl-carrier protein] + NADP+ <=> 3-Oxododecanoyl-[acp] + NADPH + H+ (R04964, EC 1.1.1.100). Catalysed by 3-oxoacyl-[acyl-carrier protein] reductase: Daura_03605, fabG, Daura_09730, Daura_15465, Daura_29415, Daura_32700, Daura_44790, Daura_49860, Daura_49905, Daura_50065.
- trans-Dodec-2-enoyl-[acp] => Dodecanoyl-[acyl-carrier protein]. Dodecanoyl-[acyl-carrier protein] + NAD+ <=> trans-Dodec-2-enoyl-[acp] + NADH + H+ (R04724, EC 1.3.1.9). Catalysed by enoyl-[acyl-carrier protein] reductase / trans-2-enoyl-CoA reductase (NAD+): Daura_17145.
- Dodecanoyl-[acyl-carrier protein] + Malonyl-[acyl-carrier protein] => 3-Oxotetradecanoyl-[acp]. Dodecanoyl-[acyl-carrier protein] + Malonyl-[acyl-carrier protein] <=> 3-Oxotetradecanoyl-[acp] + CO2 + Acyl-carrier protein (R04726, EC 2.3.1.179). Catalysed by 3-oxoacyl-[acyl-carrier-protein] synthase II: Daura_12950, Daura_12960, fabF.
- 3-Oxotetradecanoyl-[acp] => (3R)-3-Hydroxytetradecanoyl-[acyl-carrier protein]. (3R)-3-Hydroxytetradecanoyl-[acyl-carrier protein] + NADP+ <=> 3-Oxotetradecanoyl-[acp] + NADPH + H+ (R04566, EC 1.1.1.100). Catalysed by 3-oxoacyl-[acyl-carrier protein] reductase: Daura_03605, fabG, Daura_09730, Daura_15465, Daura_29415, Daura_32700, Daura_44790, Daura_49860, Daura_49905, Daura_50065.
- trans-Tetradec-2-enoyl-[acp] => Tetradecanoyl-[acp]. Tetradecanoyl-[acp] + NAD+ <=> trans-Tetradec-2-enoyl-[acp] + NADH + H+ (R04966, EC 1.3.1.9). Catalysed by enoyl-[acyl-carrier protein] reductase / trans-2-enoyl-CoA reductase (NAD+): Daura_17145.
- Tetradecanoyl-[acp] + Malonyl-[acyl-carrier protein] => 3-Oxohexadecanoyl-[acp]. Tetradecanoyl-[acp] + Malonyl-[acyl-carrier protein] <=> 3-Oxohexadecanoyl-[acp] + CO2 + Acyl-carrier protein (R04968, EC 2.3.1.179). Catalysed by 3-oxoacyl-[acyl-carrier-protein] synthase II: Daura_12950, Daura_12960, fabF.
- 3-Oxohexadecanoyl-[acp] => (3R)-3-Hydroxypalmitoyl-[acyl-carrier protein]. (3R)-3-Hydroxypalmitoyl-[acyl-carrier protein] + NADP+ <=> 3-Oxohexadecanoyl-[acp] + NADPH + H+ (R04543, EC 1.1.1.100). Catalysed by 3-oxoacyl-[acyl-carrier protein] reductase: Daura_03605, fabG, Daura_09730, Daura_15465, Daura_29415, Daura_32700, Daura_44790, Daura_49860, Daura_49905, Daura_50065.
- trans-Hexadec-2-enoyl-[acp] => Hexadecanoyl-[acp]. Hexadecanoyl-[acp] + NAD+ <=> trans-Hexadec-2-enoyl-[acp] + NADH + H+ (R04969, EC 1.3.1.9). Catalysed by enoyl-[acyl-carrier protein] reductase / trans-2-enoyl-CoA reductase (NAD+): Daura_17145.
- Hexadecanoic acid => Palmitoyl-CoA. ATP + Hexadecanoic acid + CoA <=> AMP + Palmitoyl-CoA + Diphosphate (R01280, EC 6.2.1.3). Catalysed by long-chain-fatty-acid---CoA ligase: Daura_03335, Daura_05495, Daura_20015, Daura_20040, Daura_37455, Daura_38405, Daura_41390, Daura_42430, Daura_43075.
- Hexadecanoyl-[acp] => 3-Oxostearoyl-[acp]. Hexadecanoyl-[acp] + Malonyl-[acyl-carrier protein] <=> 3-Oxostearoyl-[acp] + Acyl-carrier protein + CO2 (R07762, EC 2.3.1.179). Catalysed by 3-oxoacyl-[acyl-carrier-protein] synthase II: Daura_12950, Daura_12960, fabF.
- 3-Oxostearoyl-[acp] => (3R)-3-Hydroxyoctadecanoyl-[acyl-carrier protein]. 3-Oxostearoyl-[acp] + NADPH + H+ <=> (3R)-3-Hydroxyoctadecanoyl-[acyl-carrier protein] + NADP+ (R07763, EC 1.1.1.100). Catalysed by 3-oxoacyl-[acyl-carrier protein] reductase: Daura_03605, fabG, Daura_09730, Daura_15465, Daura_29415, Daura_32700, Daura_44790, Daura_49860, Daura_49905, Daura_50065.
- Links Octadecanoyl-[acyl-carrier protein] and Oleoyl-[acyl-carrier protein]. Octadecanoyl-[acyl-carrier protein] + 2 Reduced ferredoxin + Oxygen + 2 H+ <=> Oleoyl-[acyl-carrier protein] + 2 Oxidized ferredoxin + 2 H2O (R03370, EC 1.14.19.2). Catalysed by acyl-[acyl-carrier protein] desaturase: Daura_26160.
- Links Stearoyl-CoA and Oleoyl-CoA. Stearoyl-CoA + 2 Ferrocytochrome b5 + Oxygen + 2 H+ <=> Oleoyl-CoA + 2 Ferricytochrome b5 + 2 H2O (R02222, EC 1.14.19.1). Catalysed by stearoyl-CoA desaturase (Delta-9 desaturase): Daura_04255, Daura_31605.
- Links Stearoyl-CoA and Oleoyl-CoA. Stearoyl-CoA + NADPH + H+ + Oxygen <=> Oleoyl-CoA + NADP+ + 2 H2O (R12048, EC 1.14.19.-). Catalysed by NADPH-dependent stearoyl-CoA 9-desaturase: Daura_39480; stearoyl-CoA 9-desaturase NADPH oxidoreductase: Daura_39475.

This pathway is Fatty acid metabolism - Dactylosporangium aurantiacum.
KEGG pathway daur01212
Class: Pathway map

Modules complete in this genome
- beta-Oxidation, acyl-CoA synthesis (M00086)
- beta-Oxidation (M00087)
